ModelinRefCondition_pre4 (SystemsBioinformatics/cbmpy): Fatty acid biosynthesis
Organism: an organism or community that the file does not name
30 reactions.
The model file names no subsystems; reactions are grouped by the subsystem or pathway that their identifiers have in BiGG, VMH, KEGG or MetaCyc, so a group may be only a fragment of its pathway.

1. stearoyl-CoA desaturase (delta-9 desaturase) (DES_9)
   2 H+ + O2 + Octadecanoyl-ACP (n-C18_0ACP) + 2 Reduced ferredoxin -> 2 H2O + cis-octadec-9-enoyl-[acyl-carrier protein] (n-C18_1) + 2 Oxidized ferredoxin  (cytosol)

2. glycerol-3-phosphate acyltransferase (C18_1) (G3PAT181_9)
   cis-octadec-9-enoyl-[acyl-carrier protein] (n-C18_1) + Glycerol 3-phosphate -> acyl carrier protein + 1-octadec-9-enoyl-sn-glycerol 3-phosphate  (cytosol)

3. 1-octadec-enoyl-sn-glycerol 3-phosphate O-acyltransferase (n-C18_1) (AGPAT181_9)
   1-octadec-9-enoyl-sn-glycerol 3-phosphate + cis-octadec-9-enoyl-[acyl-carrier protein] (n-C18_1) -> acyl carrier protein + 1,2-dioctadec-9-enoyl-sn-glycerol 3-phosphate  (cytosol)

4. CDP-diacylglycerol synthetase (n-C18_1) (DASYN181_9)
   H+ + 1,2-dioctadec-9-enoyl-sn-glycerol 3-phosphate + CTP -> Diphosphate + CDP-1,2-dioctadec-9-enoylglycerol  (cytosol)

5. Phosphatidylglycerol synthase (n-C18_1) (PGSA181_9)
   CDP-1,2-dioctadec-9-enoylglycerol + Glycerol 3-phosphate -> H+ + CMP + Phosphatidylglycerophosphate (dioctadec-9-enoyl, n-C18_1)  (cytosol)

6. phosphatidylglycerol phosphate phosphatase (n-C18_1) (PGPP181_9)
   H2O + Phosphatidylglycerophosphate (dioctadec-9-enoyl, n-C18_1) -> Phosphate + Phosphatidylglycerol (dioctadec-9-enoyl, n-C18_1)  (cytosol)

7. stearoyl-CoA desaturase (delta-12 desaturase) (DES_12)
   2 H+ + O2 + cis-octadec-9-enoyl-[acyl-carrier protein] (n-C18_1) + 2 Reduced ferredoxin -> 2 H2O + linoleoyl-ACP (n-C18_2ACP) + 2 Oxidized ferredoxin  (cytosol)

8. stearoyl-CoA desaturase (delta-6 desaturase) (DES_6B)
   2 H+ + O2 + linoleoyl-ACP (n-C18_2ACP) + 2 Reduced ferredoxin -> 2 H2O + G-linolenoilACP + 2 Oxidized ferredoxin  (cytosol)

9. 1-octadec-enoyl-sn-glycerol 3-phosphate O-acyltransferase (n-C18_3) (AGPAT183_6_9_12)
   1-octadec-6-9-12trienoyl-sn-glycerol 3-phosphate + G-linolenoilACP -> acyl carrier protein + 1,2-dioctadec-6-9-12-trienoyl-sn-glycerol 3-phosphate  (cytosol)

10. CDP-diacylglycerol synthetase (n-C18_3) (DASYN183_6_9_12)
   H+ + 1,2-dioctadec-6-9-12-trienoyl-sn-glycerol 3-phosphate + CTP -> Diphosphate + CDP-1,2-dioctadec-6-9-12-trienoylglycerol  (cytosol)

11. Phosphatidylglycerol synthase (n-C18_3) (PGSA183_6_9_12)
   CDP-1,2-dioctadec-6-9-12-trienoylglycerol + Glycerol 3-phosphate -> H+ + CMP + Phosphatidylglycerophosphate (dioctadec-6-9-12-trienoyl, n-C18_3)  (cytosol)

12. phosphatidylglycerol phosphate phosphatase (n-C18_3) (PGPP183_6_9_12)
   H2O + Phosphatidylglycerophosphate (dioctadec-6-9-12-trienoyl, n-C18_3) -> Phosphate + Phosphatidylglycerol (dioctadec-6-9-12-trienoyl, n-C18_3)  (cytosol)

13. glycerol-3-phosphate acyltransferase (C18_4) (G3PAT184_6_9_12_15)
   G-linolenoilACP + Glycerol 3-phosphate -> acyl carrier protein + 1-octadec-6-9-12trienoyl-sn-glycerol 3-phosphate  (cytosol)

14. 1-octadec-enoyl-sn-glycerol 3-phosphate O-acyltransferase (n-C18_2) (AGPAT182_9_12)
   1-octadec-9-12-dienoyl-sn-glycerol 3-phosphate + linoleoyl-ACP (n-C18_2ACP) -> acyl carrier protein + 1,2-dioctadec-9-12-dienoyl-sn-glycerol 3-phosphate  (cytosol)

15. CDP-diacylglycerol synthetase (n-C18_2) (DASYN182_9_12)
   H+ + 1,2-dioctadec-9-12-dienoyl-sn-glycerol 3-phosphate + CTP -> Diphosphate + CDP-1,2-dioctadec-9-12-dienoylglycerol  (cytosol)

16. Phosphatidylglycerol synthase (n-C18_2) (PGSA182_9_12)
   CDP-1,2-dioctadec-9-12-dienoylglycerol + Glycerol 3-phosphate -> H+ + CMP + Phosphatidylglycerophosphate (dioctadec-9-12-dienoyl, n-C18_2)  (cytosol)

17. phosphatidylglycerol phosphate phosphatase (n-C18_2) (PGPP182_9_12)
   H2O + Phosphatidylglycerophosphate (dioctadec-9-12-dienoyl, n-C18_2) -> Phosphate + Phosphatidylglycerol (dioctadec-9-12-dienoyl, n-C18_2)  (cytosol)

18. stearoyl-CoA desaturase (delta-15 desaturase) (DES_15)
   2 H+ + O2 + linoleoyl-ACP (n-C18_2ACP) + 2 Reduced ferredoxin -> 2 H2O + 2 Oxidized ferredoxin + A-lineloyl-ACP (n-C18_3ACP)  (cytosol)

19. glycerol-3-phosphate acyltransferase (C18_3) (G3PAT183_9_12_15)
   A-lineloyl-ACP (n-C18_3ACP) + Glycerol 3-phosphate -> acyl carrier protein + 1-octadec-9-12-15-trienoyl-sn-glycerol 3-phosphate  (cytosol)

20. 1-octadec-enoyl-sn-glycerol 3-phosphate O-acyltransferase (n-C18_3) (AGPAT183_9_12_15)
   A-lineloyl-ACP (n-C18_3ACP) + 1-octadec-9-12-15-trienoyl-sn-glycerol 3-phosphate -> acyl carrier protein + 1,2-dioctadec-9-12-15-trienoyl-sn-glycerol 3-phosphate  (cytosol)

21. CDP-diacylglycerol synthetase (n-C18_3) (DASYN183_9_12_15)
   H+ + 1,2-dioctadec-9-12-15-trienoyl-sn-glycerol 3-phosphate + CTP -> Diphosphate + CDP-1,2-dioctadec-9-12-15-trienoylglycerol  (cytosol)

22. Phosphatidylglycerol synthase (n-C18_3) (PGSA183_9_12_15)
   CDP-1,2-dioctadec-9-12-15-trienoylglycerol + Glycerol 3-phosphate -> H+ + CMP + Phosphatidylglycerophosphate (dioctadec-9-12-15-trienoyl, n-C18_3)  (cytosol)

23. phosphatidylglycerol phosphate phosphatase (n-C18_3) (PGPP183_9_12_15)
   H2O + Phosphatidylglycerophosphate (dioctadec-9-12-15-trienoyl, n-C18_3) -> Phosphate + Phosphatidylglycerol (dioctadec-9-12-15-trienoyl, n-C18_3)  (cytosol)

24. stearoyl-CoA desaturase (delta-6 desaturase) (DES_6)
   2 H+ + O2 + 2 Reduced ferredoxin + A-lineloyl-ACP (n-C18_3ACP) -> 2 H2O + OctadecatetraenoilACP + 2 Oxidized ferredoxin  (cytosol)

25. glycerol-3-phosphate acyltransferase (C18_3) (G3PAT183_6_9_12)
   OctadecatetraenoilACP + Glycerol 3-phosphate -> acyl carrier protein + 1-octadec-6-9-12-15-tetraenoyl-sn-glycerol 3-phosphate  (cytosol)

26. 1-octadec-enoyl-sn-glycerol 3-phosphate O-acyltransferase (n-C18_4) (AGPAT184_6_9_12_15)
   1-octadec-6-9-12-15-tetraenoyl-sn-glycerol 3-phosphate + OctadecatetraenoilACP -> acyl carrier protein + 1,2-dioctadec-6-9-12-15-tetraenoyl-sn-glycerol 3-phosphate  (cytosol)

27. CDP-diacylglycerol synthetase (n-C18_4) (DASYN184_6_9_12_15)
   H+ + 1,2-dioctadec-6-9-12-15-tetraenoyl-sn-glycerol 3-phosphate + CTP -> Diphosphate + CDP-1,2-dioctadec-6-9-12-15-tetraenoylglycerol  (cytosol)

28. Phosphatidylglycerol synthase (n-C18_4) (PGSA184_6_9_12_15)
   CDP-1,2-dioctadec-6-9-12-15-tetraenoylglycerol + Glycerol 3-phosphate -> H+ + CMP + Phosphatidylglycerophosphate (dioctadec-6-9-12-15-tetraenoyl, n-C18_4)  (cytosol)

29. phosphatidylglycerol phosphate phosphatase (n-C18_4) (PGPP184_6_9_12_15)
   H2O + Phosphatidylglycerophosphate (dioctadec-6-9-12-15-tetraenoyl, n-C18_4) -> Phosphate + Phosphatidylglycerol (dioctadec-6-9-12-15-tetraenoyl, n-C18_4)  (cytosol)

30. glycerol-3-phosphate acyltransferase (C18_2) (G3PAT182_9_12)
   linoleoyl-ACP (n-C18_2ACP) + Glycerol 3-phosphate -> acyl carrier protein + 1-octadec-9-12-dienoyl-sn-glycerol 3-phosphate  (cytosol)